A KEGG organism pathway
Organism: Plantactinospora sp. KBS50 (Prokaryotes > Bacteria > Actinomycetota > Plantactinospora)
Genes are placed on KEGG's reference pathway by orthology. The organism may not use every step.

Reaction sequence 1
1. L-Histidine <=> D-Histidine (R12313, EC 5.1.1.24). Catalysed by histidine racemase: CIK06_26255.
2. D-Histidine => (2S)-2-Amino-4-{[(1R)-1-carboxy-2-(1H-imidazol-4-yl)ethyl]amino}butanoate. S-Adenosyl-L-methionine + D-Histidine <=> (2S)-2-Amino-4-{[(1R)-1-carboxy-2-(1H-imidazol-4-yl)ethyl]amino}butanoate + 5'-Methylthioadenosine (R12341, EC 2.5.1.152). Catalysed by histidine 2-aminobutanoyltransferase: CIK06_26260.
3. (2S)-2-Amino-4-{[(1R)-1-carboxy-2-(1H-imidazol-4-yl)ethyl]amino}butanoate => Staphylopine. Staphylopine + NADP+ + H2O <=> (2S)-2-Amino-4-{[(1R)-1-carboxy-2-(1H-imidazol-4-yl)ethyl]amino}butanoate + Pyruvate + NADPH + H+ (R12237, EC 1.5.1.52). Catalysed by staphylopine/pseudopaline/yersinopine dehydrogenase: CIK06_26265.

Further reactions
* 2,5-Dioxopentanoate => 2-Oxoglutarate. 2,5-Dioxopentanoate + NADP+ + H2O <=> 2-Oxoglutarate + NADPH + H+ (R00264, EC 1.2.1.26). Catalysed by 2,5-dioxopentanoate dehydrogenase: CIK06_17360.
* cis-4-Hydroxy-D-proline => 1-Pyrroline-4-hydroxy-2-carboxylate. cis-4-Hydroxy-D-proline + Oxygen <=> 1-Pyrroline-4-hydroxy-2-carboxylate + Hydrogen peroxide (R04221, EC 1.4.3.3). Catalysed by D-amino-acid oxidase: CIK06_18850.
* D-Ornithine => 5-Amino-2-oxopentanoic acid. D-Ornithine + H2O + Oxygen <=> 5-Amino-2-oxopentanoic acid + Ammonia + Hydrogen peroxide (R02457, EC 1.4.3.3). Catalysed by D-amino-acid oxidase: CIK06_18850.
* D-Arginine => 5-Guanidino-2-oxopentanoate. D-Arginine + H2O + Oxygen <=> 5-Guanidino-2-oxopentanoate + Ammonia + Hydrogen peroxide (R02923, EC 1.4.3.3). Catalysed by D-amino-acid oxidase: CIK06_18850.
* L-Alanine <=> D-Alanine (R00401, EC 5.1.1.1). Catalysed by alanine racemase: CIK06_04435.
* D-Alanine => D-Alanyl-D-alanine. ATP + 2 D-Alanine <=> ADP + Orthophosphate + D-Alanyl-D-alanine (R01150, EC 6.3.2.4). Catalysed by D-alanine-D-alanine ligase: CIK06_06960, CIK06_28935.
* D-Alanine => O-D-Alanyl-poly(ribitol phosphate). ATP + D-Alanine + Poly(ribitol phosphate) <=> AMP + Diphosphate + O-D-Alanyl-poly(ribitol phosphate) (R02718, EC 6.1.1.13). Catalysed by D-alanine--poly(phosphoribitol) ligase subunit 1: CIK06_09135.
* D-Glutamine => D-Glutamate. D-Glutamine + H2O <=> D-Glutamate + Ammonia (R01579, EC 3.5.1.2). Catalysed by phosphoribosylformylglycinamidine synthase subunit PurQ / glutaminase: CIK06_00980.
* N-Acetyl-D-glutamate <=> N-Acetyl-L-glutamate (R13097, EC 5.1.1.25). Catalysed by L-Ala-D/L-Glu epimerase / N-acetyl-D-glutamate racemase: CIK06_19915.
* D-Proline => 1-Pyrroline-2-carboxylate. D-Proline + Oxygen <=> 1-Pyrroline-2-carboxylate + Hydrogen peroxide (R02894, EC 1.4.3.3). Catalysed by D-amino-acid oxidase: CIK06_18850.
* LL-2,6-Diaminoheptanedioate <=> meso-2,6-Diaminoheptanedioate (R02735, EC 5.1.1.7). Catalysed by diaminopimelate epimerase: CIK06_07930.
* meso-2,6-Diaminoheptanedioate => L-Lysine. meso-2,6-Diaminoheptanedioate <=> L-Lysine + CO2 (R00451, EC 4.1.1.20). Catalysed by diaminopimelate decarboxylase: lysA (CIK06_23355), CIK06_27825.
* D-Lysine <=> (2R,5S)-2,5-Diaminohexanoate (R02852, EC 5.4.3.3). Catalysed by beta-lysine 5,6-aminomutase alpha subunit: CIK06_14140; beta-lysine 5,6-aminomutase beta subunit: CIK06_14145.
* Pseudopaline + NADP+ + H2O <=> N-[(3S)-3-Amino-3-carboxypropyl]-L-histidine + 2-Oxoglutarate + NADPH + H+ (R13703). Catalysed by staphylopine/pseudopaline/yersinopine dehydrogenase: CIK06_26265.

Name of this pathway: D-Amino acid metabolism - Plantactinospora sp. KBS50
KEGG pathway plk00470
Class: Metabolism > Metabolism of other amino acids

Modules complete in this genome
* Staphylopine biosynthesis, L-histidine => staphylopine (M00949)
